Path2Models BMID000000141985: Pentose phosphate pathway
Organism: Actinobacillus pleuropneumoniae serotype 3 (strain JL03)
25 reactions and 39 genes.
The model assigns no subsystems; reactions are grouped by the KEGG pathway of their KEGG reaction, so a group may be only a fragment of its pathway. Arrows are two-way because the pipeline did not curate directions.

1. D-fructose-1,6-bisphosphate D-glyceraldehyde-3-phosphate-lyase (glycerone-phosphate-forming), EC 4.1.2.13
   D-fructofuranose 1,6-bisphosphate(4-) <-> D-glyceraldehyde 3-phosphate + glycerone phosphate  (intracellular)
   Genes: APJL_1261 or MetaCyc_GIX7_1261_MONOMER

2. 2-dehydro-3-deoxy-D-gluconate-6-phosphate D-glyceraldehyde-3-phosphate-lyase, EC 4.1.2.-, 4.1.2.14
   pyruvate + D-glyceraldehyde 3-phosphate <-> 2-dehydro-3-deoxy-6-phosphonato-D-gluconate(3-)  (intracellular)
   Genes: APJL_1036

3. ATP:2-dehydro-3-deoxy-D-gluconate 6-phosphotransferase, EC 2.7.1.45
   H(+) + 2-dehydro-3-deoxy-6-phosphonato-D-gluconate(3-) + ADP <-> ATP + 2-dehydro-3-deoxy-D-gluconate  (intracellular)
   Genes: APJL_1037 or MetaCyc_GIX7_1033_MONOMER

4. 2-deoxy-D-ribose-5-phosphate acetaldehyde-lyase (D-glyceraldehyde-3-phosphate-forming), EC 4.1.2.4
   D-glyceraldehyde 3-phosphate + acetaldehyde <-> 2-deoxy-D-ribofuranose 5-phosphate(2-)  (intracellular)
   Genes: APJL_1033 or MetaCyc_GIX7_1029_MONOMER

5. R02750, EC 2.7.1.15
   H(+) + 2-deoxy-D-ribofuranose 5-phosphate(2-) + ADP <-> ATP + Deoxyribose  (intracellular)
   Genes: APJL_1704

6. 2-deoxy-D-ribose 1-phosphate 1,5-phosphomutase, EC 5.4.2.7
   2-deoxy-alpha-D-ribose 1-phosphate(2-) <-> 2-deoxy-D-ribofuranose 5-phosphate(2-)  (intracellular)
   Genes: MetaCyc_GIX7_578_MONOMER

7. Sedoheptulose-7-phosphate:D-glyceraldehyde-3-phosphate glycolaldehyde transferase, EC 2.2.1.1
   sedoheptulose 7-phosphate(2-) + D-glyceraldehyde 3-phosphate <-> D-xylulose 5-phosphate(2-) + D-ribose 5-phosphate  (intracellular)
   Genes: APJL_1003 or MetaCyc_GIX7_1000_MONOMER

8. ATP:D-ribose-5-phosphate diphosphotransferase, EC 2.7.6.1
   H(+) + AMP + 5-phosphoribosyl diphosphate <-> ATP + D-ribose 5-phosphate  (intracellular)
   Genes: APJL_0778 or MetaCyc_GIX7_774_MONOMER

9. ATP:D-ribose 5-phosphotransferase, EC 2.7.1.15
   H(+) + ADP + D-ribose 5-phosphate <-> ATP + beta-D-ribose  (intracellular)
   Genes: APJL_1704

10. D-ribose-5-phosphate aldose-ketose-isomerase, EC 5.3.1.20, 5.3.1.6
   D-ribulose 5-phosphate(2-) <-> D-ribose 5-phosphate  (intracellular)
   Genes: APJL_1475 or MetaCyc_GIX7_1494_MONOMER

11. D-Ribulose-5-phosphate 3-epimerase, EC 5.1.3.1
   D-xylulose 5-phosphate(2-) <-> D-ribulose 5-phosphate(2-)  (intracellular)
   Genes: APJL_1856 or MetaCyc_GIX7_1902_MONOMER

12. 6-phospho-D-gluconate:NADP+ 2-oxidoreductase (decarboxylating), EC 1.1.1.-, 1.1.1.44
   CO(2) + D-ribulose 5-phosphate(2-) + NADPH <-> 6-phosphonatooxy-D-gluconate + NADP(+)  (intracellular)
   Genes: APJL_1319 or MetaCyc_GIX7_1326_MONOMER

13. 6-Phospho-D-glucono-1,5-lactone lactonohydrolase, EC 3.1.1.31
   H2O + 6-O-phosphono-D-glucono-1,5-lactone <-> H(+) + 6-phosphonatooxy-D-gluconate  (intracellular)
   Genes: APJL_1323 or MetaCyc_GIX7_1330_MONOMER

14. ATP:D-Gluconate 6-phosphotransferase, EC 2.7.1.12
   H(+) + 6-phosphonatooxy-D-gluconate + ADP <-> ATP + D-gluconate  (intracellular)
   Genes: APJL_1697 or MetaCyc_GIX7_1737_MONOMER

15. D-Glucono-1,5-lactone lactonohydrolase, EC 3.1.1.17
   H2O + D-glucono-1,5-lactone <-> H(+) + D-gluconate  (intracellular)
   Genes: APJL_1595

16. D-glucose-6-phosphate:NADP+ 1-oxidoreductase, EC 1.1.1.49
   H(+) + 6-O-phosphono-D-glucono-1,5-lactone + NADPH <-> NADP(+) + beta-D-glucose 6-phosphate(2-)  (intracellular)
   Genes: APJL_1324 or MetaCyc_GIX7_1331_MONOMER

17. alpha-D-Glucose 6-phosphate ketol-isomerase, EC 5.1.3.15, 5.3.1.9
   alpha-D-glucose 6-phosphate(2-) <-> beta-D-glucose 6-phosphate(2-)  (intracellular)
   Genes: APJL_1156 or APJL_1966

18. D-glyceraldehyde 3-phosphate:NADP+ oxidoreductase, EC 1.2.1.9
   H2O + NADP(+) + D-glyceraldehyde 3-phosphate <-> 2 H(+) + 3-phospho-D-glycerate + NADPH  (intracellular)
   Genes: MetaCyc_GIX7_461_MONOMER

19. D-Fructose 6-phosphate:D-glyceraldehyde-3-phosphate glycolaldehyde transferase, EC 2.2.1.1
   D-xylulose 5-phosphate(2-) + D-erythrose 4-phosphate(2-) <-> D-glyceraldehyde 3-phosphate + beta-D-fructofuranose 6-phosphate(2-)  (intracellular)
   Genes: APJL_1003 or MetaCyc_GIX7_1000_MONOMER

20. sedoheptulose-7-phosphate:D-glyceraldehyde-3-phosphate glyceronetransferase, EC 2.2.1.2
   D-erythrose 4-phosphate(2-) + beta-D-fructofuranose 6-phosphate(2-) <-> sedoheptulose 7-phosphate(2-) + D-glyceraldehyde 3-phosphate  (intracellular)
   Genes: APJL_0062 or MetaCyc_GIX7_62_MONOMER

21. ATP:D-fructose-6-phosphate 1-phosphotransferase, EC 2.7.1.11
   H(+) + D-fructofuranose 1,6-bisphosphate(4-) + ADP <-> ATP + beta-D-fructofuranose 6-phosphate(2-)  (intracellular)
   Genes: APJL_1143 or APJL_0619 or APJL_1420 or MetaCyc_GIX7_1139_MONOMER

22. D-Fructose-1,6-bisphosphate 1-phosphohydrolase, EC 3.1.3.11
   H2O + D-fructofuranose 1,6-bisphosphate(4-) <-> beta-D-fructofuranose 6-phosphate(2-) + phosphate  (intracellular)
   Genes: APJL_0619 or APJL_1420 or APJL_1143 or MetaCyc_GIX7_613_MONOMER or MetaCyc_GIX7_1441_MONOMER

23. alpha-D-Glucose 6-phosphate ketol-isomerase, EC 5.3.1.9
   beta-D-fructofuranose 6-phosphate(2-) <-> alpha-D-glucose 6-phosphate(2-)  (intracellular)
   Genes: APJL_1156 or MetaCyc_GIX7_1152_MONOMER

24. ADP:D-fructose-6-phosphate 1-phosphotransferase, EC 2.7.1.146
   H(+) + AMP + D-fructofuranose 1,6-bisphosphate(4-) <-> ADP + beta-D-fructofuranose 6-phosphate(2-)  (intracellular)
   Genes: APJL_0619 or APJL_1143 or APJL_1420

25. ATP:(R)-glycerate 2-phosphotransferase, EC 2.7.1.165, 2.7.1.31
   H(+) + 2-phospho-D-glycerate + ADP <-> D-glycerate + ATP  (intracellular)
   Genes: MetaCyc_GIX7_147_MONOMER